AGORA2 Escherichia coli MS 115 1: Tryptophan metabolism
Organism: Escherichia coli MS 115 1
19 reactions and 24 genes.

1. 5-Hydroxy-L-Tryptophan Decarboxy-Lyase (5HLTDL), EC 4.1.1.28
   5-hydroxy-L-tryptophan + H+ => CO2 + Serotonin  (cytosol)
   Genes: HMPREF9540_RS18620 or WP_001005585.1
   MetaNetX MNXR95078

2. 5-Hydroxykynurenamine Decarboxy-Lyase (5HXKYNDCL), EC 4.1.1.28
   5-hydroxykynurenine + H+ => 5-Hydroxykynurenamine + CO2  (cytosol)
   Genes: WP_001005585.1 or HMPREF9540_RS18620
   MetaNetX MNXR279

3. Acetyl Coenzyme A C-Acetyltransferase (ACACT1r), EC 2.3.1.9
   2 Acetyl-CoA <=> Acetoacetyl-CoA + CoA  (cytosol)
   Genes: (HMPREF9540_RS12495 or WP_000531954.1) or (HMPREF9540_RS12495 or WP_000656029.1 or HMPREF9540_RS05070)
   Rhea 21039; KEGG R00238; MetaNetX MNXR95194

4. anthranilate synthase (ANS), EC 4.1.3.27
   chorismate + L-glutamine => anthranilate + L-glutamate + H+ + Pyruvate  (cytosol)
   Genes: 749537.3.2996_2_5.peg or 749537.3.2997_1.peg
   MetaNetX MNXR32743

5. anthranilate phosphoribosyltransferase (ANPRT), EC 2.4.2.18
   anthranilate + 5-Phospho-alpha-D-ribose 1-diphosphate => Diphosphate + N-(5-Phospho-D-ribosyl)anthranilate  (cytosol)
   Genes: 749537.3.2996_2_5.peg
   MetaNetX MNXR68365

6. phosphoribosylanthranilate isomerase (PRAI), EC 5.3.1.24
   N-(5-Phospho-D-ribosyl)anthranilate <=> 1-(2-Carboxyphenylamino)-1-deoxy-D-ribulose 5-phosphate  (cytosol)
   Genes: 749537.3.2995_9_6.peg
   MetaNetX MNXR4422

7. indole-3-glycerol-phosphate synthase (IGPS), EC 4.1.1.48
   1-(2-Carboxyphenylamino)-1-deoxy-D-ribulose 5-phosphate + H+ => C-(3-Indolyl)-glycerol 3-phosphate + CO2 + H2O  (cytosol)
   Genes: 749537.3.2995_9_6.peg
   MetaNetX MNXR3091

8. tryptophan synthase (indoleglycerol phosphate) (TRPS1), EC 4.2.1.20
   C-(3-Indolyl)-glycerol 3-phosphate + L-serine => Glyceraldehyde 3-phosphate + H2O + L-tryptophan  (cytosol)
   Genes: 749537.3.2993_10.peg or 749537.3.2994_11.peg
   MetaNetX MNXR7565

9. (1S,2R)-1-C-(indol-3-yl)glycerol 3-phosphate (TRPS3r), EC 4.2.1.20
   C-(3-Indolyl)-glycerol 3-phosphate <=> Glyceraldehyde 3-phosphate + Indole  (cytosol)
   Genes: (HMPREF9540_RS08625 and HMPREF9540_RS08630) or HMPREF9540_RS22010
   MetaNetX MNXR9546

10. tryptophan synthase (indole) (TRPS2), EC 4.2.1.122, 4.2.1.20
   Indole + L-serine => H2O + L-tryptophan  (cytosol)
   Genes: (HMPREF9540_RS08630 and HMPREF9540_RS08625) or HMPREF9540_RS22010

11. L-Tryptophan Decarboxy-Lyase (LTDCL), EC 4.1.1.28
   H+ + L-tryptophan => CO2 + Tryptamine  (cytosol)
   Genes: HMPREF9540_RS18620 or WP_001005585.1
   Rhea 30342; KEGG R00685; MetaNetX MNXR101250

12. Tryptamine:Oxygen Oxidoreductase (Deaminating) (Flavin-Containing) (TRYPTAOX), EC 1.4.3.22, 1.4.3.4, 1.4.3.6
   H2O + O2 + Tryptamine => Hydrogen peroxide + indol-3-ylacetaldehyde + Ammonium  (cytosol)
   KEGG R02173; MetaNetX MNXR104952

13. Aldehyde Dehydrogenase (Indole-3-Acetaldehyde, NAD) (ALDD20x), EC 1.2.1.3
   H2O + indol-3-ylacetaldehyde + NAD+ => 2 H+ + indole-3-acetate + NADH  (cytosol)
   Rhea 30870; KEGG R02678; MetaNetX MNXR95744

14. Tryptophanase (L-tryptophan) irreversible (TRPAS2i)
   H2O + L-tryptophan => Indole + Ammonium + Pyruvate  (cytosol)

15. anthranilate synthase 2 (ANS2), EC 4.1.3.27
   chorismate + Ammonium => anthranilate + H2O + H+ + Pyruvate  (cytosol)
   Genes: (HMPREF9540_RS08610 and HMPREF9540_RS08615) or (HMPREF9540_RS22180 or WP_000052205.1)
   MetaNetX MNXR81688

16. 5-(2-Formylethyl)-4,6-dihydroxypicolinate: NADP+ Oxidoreductase (FEDHPNTOR)
   5-(beta-Formylethyl)-4,6-dihydroxypicolinate + H2O + NADP+ <=> 5-(beta-Carboxyethyl)-4,6-dihydroxypicolinate + 2 H+ + NADPH  (cytosol)
   Genes: HMPREF9540_RS17630 or WP_001289165.1 or WP_000799956.1

17. 5-(2-Formylethyl)-4,6-dihydroxypicolinate: NAD+ Oxidoreductase (FEDHPOR)
   5-(beta-Formylethyl)-4,6-dihydroxypicolinate + H2O + NAD+ <=> 5-(beta-Carboxyethyl)-4,6-dihydroxypicolinate + 2 H+ + NADH  (cytosol)
   Genes: HMPREF9540_RS17630 or WP_000799956.1 or WP_001289165.1

18. Catalase (HMR_4227), EC 1.11.1.6
   2 3-hydroxyanthranilate + 4 O2 => Cinnavalininate + 2 Hydrogen peroxide + 4 H+ + 2 superoxide  (cytosol)
   Genes: HMPREF9540_RS15700 or HMPREF9540_RS18555
   KEGG R02670

19. Picolinic Acid Decarboxylase (PCLAD), EC 4.1.1.45
   cis,cis-2-amino-3-(3-oxoprop-1-enyl)but-2-enedioate + H+ => 2-aminomuconate 6-semialdehyde(1-) + CO2  (cytosol)
   Genes: WP_001298201.1
   Rhea 16560; KEGG R04323; MetaNetX MNXR102410